glutaminyl-tRNAgln biosynthesis via transamidation in an organism or community that the file does not name
Subsystem of GCA_000165735.1 (dienerlab/2026_strain_course), a genome-scale metabolic model of an organism or community that the file does not name. It holds 5 reactions and 3 genes.

1. L-Glutamine amidohydrolase (rxn00189_c0), EC 3.5.1.38, 3.5.1.1
   H2O + L-Glutamine → NH3 + L-Glutamate  (cytosol)
   Genes: GL538175_1_5

2. L-Glutamate:tRNA(Glu) ligase (AMP-forming) (rxn06937_c0), EC 6.1.1.17
   ATP + L-Glutamate + tRNA-Glu → PPi + H+ + AMP + L-Glutamyl-tRNA-Glu  (cytosol)
   Genes: GL538208_1_195

3. L-Asparagine amidohydrolase (rxn00342_c0), EC 3.5.1.38, 3.5.1.1
   H2O + L-Asparagine → NH3 + L-Aspartate  (cytosol)
   Genes: GL538175_1_5

4. L-Aspartate ammonia-lyase (rxn00347_c0), EC 4.3.1.1
   L-Aspartate → NH3 + Fumarate  (cytosol)
   Genes: GL538175_1_5 or GL538208_1_277

5. D-Glutamine amidohydrolase (rxn01153_c0), EC 3.5.1.38, 3.5.1.1
   H2O + D-Glutamine → NH3 + D-Glutamate  (cytosol)
   Genes: GL538175_1_5